Tryptophan metabolism in Acinetobacter baumannii NIPH 201
Subsystem of AGORA2 Acinetobacter baumannii NIPH 201, a genome-scale metabolic model of Acinetobacter baumannii NIPH 201, version 2.01. It holds 11 reactions and 21 genes.

1. Acetyl Coenzyme A C-Acetyltransferase (ACACT1r), EC 2.3.1.9
   2 Acetyl-CoA <-> Acetoacetyl-CoA + CoA  (cytosol)
   Genes: (F922_RS07585 or F922_RS07540 or F922_RS11520 or F922_RS21380 or F922_RS13635) or (F922_RS13635 or F922_RS21380 or F922_RS07540 or F922_RS11520 or F922_RS12790 or F922_RS12600 or F922_RS15485 or F922_RS07585)

2. anthranilate synthase (ANS), EC 4.1.3.27
   chorismate + L-glutamine -> anthranilate + L-glutamate + H+ + Pyruvate  (cytosol)
   Genes: 1217630.3.1078_2.peg or 1217630.3.3444_1.peg

3. anthranilate phosphoribosyltransferase (ANPRT), EC 2.4.2.18
   anthranilate + 5-Phospho-alpha-D-ribose 1-diphosphate -> Diphosphate + N-(5-Phospho-D-ribosyl)anthranilate  (cytosol)
   Genes: 1217630.3.1075_5.peg

4. phosphoribosylanthranilate isomerase (PRAI), EC 5.3.1.24
   N-(5-Phospho-D-ribosyl)anthranilate <-> 1-(2-Carboxyphenylamino)-1-deoxy-D-ribulose 5-phosphate  (cytosol)
   Genes: 1217630.3.575_6.peg

5. indole-3-glycerol-phosphate synthase (IGPS), EC 4.1.1.48
   1-(2-Carboxyphenylamino)-1-deoxy-D-ribulose 5-phosphate + H+ -> C-(3-Indolyl)-glycerol 3-phosphate + CO2 + H2O  (cytosol)
   Genes: 1217630.3.1074_9.peg

6. tryptophan synthase (indoleglycerol phosphate) (TRPS1), EC 4.2.1.20
   C-(3-Indolyl)-glycerol 3-phosphate + L-serine -> Glyceraldehyde 3-phosphate + H2O + L-tryptophan  (cytosol)
   Genes: 1217630.3.576_11.peg or 1217630.3.581_10.peg

7. (1S,2R)-1-C-(indol-3-yl)glycerol 3-phosphate (TRPS3r), EC 4.2.1.20
   C-(3-Indolyl)-glycerol 3-phosphate <-> Glyceraldehyde 3-phosphate + Indole  (cytosol)
   Genes: F922_RS07435 and F922_RS07460

8. tryptophan synthase (indole) (TRPS2), EC 4.2.1.122, 4.2.1.20
   Indole + L-serine -> H2O + L-tryptophan  (cytosol)
   Genes: F922_RS07460 and F922_RS07435

9. anthranilate synthase 2 (ANS2), EC 4.1.3.27
   chorismate + Ammonium -> anthranilate + H2O + H+ + Pyruvate  (cytosol)
   Genes: F922_RS21530 and F922_RS09880

10. N-Formyl-L-Kynurenine Amidohydrolase (FKYNH), EC 3.5.1.9
   N-formyl-L-kynurenine + H2O -> L-kynurenine + Formate + H+  (cytosol)
   Genes: F922_RS12250

11. 3-Hydroxy-L-Kynurenine Hydrolase (HKYNH), EC 3.7.1.3
   H2O + 3-hydroxy-L-kynurenine -> 3-hydroxyanthranilate + L-alanine  (cytosol)
   Genes: F922_RS12240

Genes: F922_RS07585, F922_RS07540, F922_RS11520, F922_RS21380, F922_RS13635, F922_RS12790, F922_RS12600, F922_RS15485, 1217630.3.1075_5.peg, 1217630.3.1078_2.peg, 1217630.3.3444_1.peg, F922_RS21530, F922_RS09880, F922_RS12250, F922_RS12240, 1217630.3.1074_9.peg, 1217630.3.575_6.peg, 1217630.3.576_11.peg, 1217630.3.581_10.peg, F922_RS07460, F922_RS07435